907262.3 (emmamglass/Gardnerella_Pangenome): Fructose and mannose metabolism
Organism: Gardnerella vaginalis 41V
8 reactions and 8 genes.
The model file names no subsystems; reactions are grouped by the subsystem or pathway that their identifiers have in BiGG, VMH, KEGG or MetaCyc, so a group may be only a fragment of its pathway.
Identifiers like rpne:NCTC8284_00979 are KEGG genes, often of other species, which seem to stand in for this genome's matching genes.

- L-Fuculose1-phosphate <=> Glycerone-phosphate + L-Lactaldehyde in the cytosol. L-Fuculose-1-Phosphate Lactaldehyde-Lyase (EC 4.1.2.17), encoded by rpne:NCTC8284_00979.
- D-fructose-1-phosphate <=> D-Glyceraldehyde + Glycerone-phosphate in the cytosol. D-Fructose 1-phosphate D-glyceraldehyde-3-phosphate-lyase (EC 4.1.2.13), encoded by gvg:HMPREF0421_20056.
- NAD + L-Fucose <=> L-Fucono-1,5-lactone + NADH + H+ in the cytosol. L-fucose:NAD+ 1-oxidoreductase (EC 1.1.1.122), encoded by gvg:HMPREF0421_20694.
- ALPHA-D-GLUCOSE <=> D-Fructose in the cytosol. alpha-D-Glucose aldose-ketose-isomerase (EC 5.3.1.5), encoded by bad:BAD_0422.
- ATP + D-Fructose <=> ADP + H+ + 6-O-phosphonato-beta-D-fructofuranose in the cytosol. ATP:D-fructose 6-phosphotransferase (EC 2.7.1.1, 2.7.1.4), encoded by gvh:HMPREF9231_0350.
- D-Mannose1-phosphate <=> D-mannose-6-phosphate in the cytosol. D-Mannose 6-phosphate 1,6-phosphomutase (EC 5.4.2.8), encoded by hea:HL652_03140.
- L-Fuconate => 2-Dehydro-3-deoxy-L-fuconate + H2O in the cytosol. L-Fuconate hydro-lyase (EC 4.2.1.68), encoded by gvg:HMPREF0421_20695.
- GTP + D-Mannose1-phosphate => GDP-mannose + PPi in the cytosol. Mannose-1-Phosphate Guanylyltransferase (EC 2.7.7.13), encoded by ful:C4N20_04100.